Cardiolipin Biosynthesis CL(10:0/18:0/i-19:0/22:0) (SMP0178705)

Organism: Homo sapiens
Category: Metabolic

Summary
Cardiolipin (CL) is an important component of the inner mitochondrial membrane where it constitutes about 20% of the total lipid composition. It is essential for the optimal function of numerous enzymes that are involved in mitochondrial energy metabolism (Wikipedia). Cardiolipin biosynthesis occurs mainly in the mitochondria, but there also exists an alternative synthesis route for CDP-diacylglycerol that takes place in the endoplasmic reticulum. This second route may supplement this pathway. All membrane-localized enzymes are coloured dark green in the image. First, dihydroxyacetone phosphate (or glycerone phosphate) from glycolysis is used by the cytosolic enzyme glycerol-3-phosphate dehydrogenase [NAD(+)] to synthesize sn-glycerol 3-phosphate. Second, the mitochondrial outer membrane enzyme glycerol-3-phosphate acyltransferase esterifies an acyl-group to the sn-1 position of sn-glycerol 3-phosphate to form 1-acyl-sn-glycerol 3-phosphate (lysophosphatidic acid or LPA). Third, the enzyme 1-acyl-sn-glycerol-3-phosphate acyltransferase converts LPA into phosphatidic acid (PA or 1,2-diacyl-sn-glycerol 3-phosphate) by esterifying an acyl-group to the sn-2 position of the glycerol backbone. PA is then transferred to the inner mitochondrial membrane to continue cardiolipin synthesis. Fourth, magnesium-dependent phosphatidate cytidylyltransferase catalyzes the conversion of PA into CDP-diacylglycerol. Fifth, CDP-diacylglycerol--glycerol-3-phosphate 3-phosphatidyltransferase synthesizes phosphatidylglycerophosphate (PGP). Sixth, phosphatidylglycerophosphatase and protein-tyrosine phosphatase dephosphorylates PGP to form phosphatidylglycerol (PG). Last, cardiolipin synthase catalyzes the synthesis of cardiolipin by transferring a phosphatidyl group from a second CDP-diacylglycerol to PG. It requires a divalent metal cation cofactor.

References
PMID 16678169, PMID 21173190, PMID 22409430, PMID 16460752, PMID 24549054, PMID 7772607, PMID 14702039, PMID 17974005